Carbohydrate Metabolism in an organism or community that the file does not name
Subsystem of SRR9220134.asm1 (Gibbons-Lab/2021_microbiome_course_data), a genome-scale metabolic model of an organism or community that the file does not name. It holds 10 reactions and 8 genes.
The model file names no subsystems; reactions are grouped by the subsystem or pathway that their identifiers have in BiGG, VMH, KEGG or MetaCyc, so a group may be only a fragment of its pathway.

- H2O + Lactose-6-phosphate <=> D-Galactose 6-phosphate + Beta-D-Glucose in the cytosol. 6-phospho-beta-galactosidase, encoded by k141_74_56.
- ATP + Beta-D-Glucose => ADP + Beta D glucose 6 phosphate + H+ in the cytosol. ATP D-glucose 6-phosphotransferase, encoded by k141_257_30.
- Arbutin 6-phosphate + H2O => Beta D glucose 6 phosphate + Hydroquinone in the cytosol. Arbutin 6-phosphate glucohydrolase, encoded by k141_117_25.
- Acetate + ATP => Acetyl adenylate + Diphosphate in the cytosol. Acetate CoA ligase AMP-forming, encoded by k141_109_112.
- Acetyl adenylate + Coenzyme A <=> Acetyl-CoA + AMP in the cytosol. Acetyl adenylate CoA ligase AMP-forming, encoded by k141_109_112.
- ATP + D-Glucose => ADP + D-Glucose 6-phosphate + H+ in the cytosol. Hexokinase (D-glucose:ATP), encoded by k141_257_30.
- ATP + D-Fructose => ADP + D-Fructose 6-phosphate + H+ in the cytosol. Hexokinase (D-fructose:ATP), encoded by k141_148_24.
- ATP + Deamino-NAD+ + Ammonium => AMP + Nicotinamide adenine dinucleotide + Diphosphate + H+ in the cytosol. NAD synthase (nh3), encoded by k141_109_48.
- ATP + D-Ribose => ADP + Alpha-D-Ribose 5-phosphate + H+ in the cytosol. Ribokinase reversible, encoded by k141_61_6.
- ATP + D-Tagatose 6-phosphate => ADP + D-Tagatose 1,6-biphosphate + H+ in the cytosol. Tagatose-6-phosphate kinase, encoded by k141_148_22.